One subsystem of iNRG857_1313 (pascalaldo/bigg_models_data), a genome-scale metabolic model of an organism or community that the file does not name: 246 reactions and 24 genes (part 2 of 2).

reaction | equation | compartment | EC | gene rule | PMID
2-acyl-glycerophospho-glycerol acyltransferase (n-C18:1) | 2-Acyl-sn-glycero-3-phosphoglycerol (n-C18:1) + octadecenoate (n-C18:1) + ATP => AMP + Diphosphate + Phosphatidylglycerol (dioctadec-11-enoyl, n-C18:1) | cytosol | - | NRG857_14010 | -
aldose reductase (acetol) | Acetol + Nicotinamide adenine dinucleotide - reduced + H+ => (R)-Propane-1,2-diol + Nicotinamide adenine dinucleotide | cytosol | - | NRG857_19715 | -
Glycerophosphodiester phosphodiesterase (Glycerophosphocholine) | H2O + sn-Glycero-3-phosphocholine => Choline + Glycerol 3-phosphate + H+ | cytosol | 3.1.4.2, 3.1.4.46 | NRG857_17100 | -
Glycerophosphodiester phosphodiesterase (Glycerophosphocholine) | H2O + sn-Glycero-3-phosphocholine => Glycerol 3-phosphate + Choline + H+ | periplasm | 3.1.4.2, 3.1.4.46 | NRG857_11350 | -
Glycerophosphodiester phosphodiesterase (Glycerophosphoserine) | H2O + Glycerophosphoserine => H+ + Glycerol 3-phosphate + L-Serine | cytosol | 3.1.4.46 | NRG857_17100 | -
Glycerophosphodiester phosphodiesterase (Glycerophosphoserine) | Glycerophosphoserine + H2O => L-Serine + Glycerol 3-phosphate + H+ | periplasm | 3.1.4.46 | NRG857_11350 | -
Glycerophosphodiester phosphodiesterase (Glycerophosphoinositol) | H2O + sn-Glycero-3-phospho-1-inositol => myo-Inositol + H+ + Glycerol 3-phosphate | cytosol | 3.1.4.44 | NRG857_17100 | -
Glycerophosphodiester phosphodiesterase (Glycerophosphoinositol) | sn-Glycero-3-phospho-1-inositol + H2O => Glycerol 3-phosphate + myo-Inositol + H+ | periplasm | 3.1.4.44 | NRG857_11350 | -
Lysophospholipase L2 (2-acylglycerophosphotidate, n-C12:0) | H2O + 2-dodecanoyl-sn-glycerol 3-phosphate => Dodecanoate (n-C12:0) + 2 H+ + Glycerol 3-phosphate | cytosol | 3.1.1.5 | NRG857_18985 | -
Lysophospholipase L2 (2-acylglycerophosphotidate, n-C14:0) | 2-tetradecanoyl-sn-glycerol 3-phosphate + H2O => tetradecanoate (n-C14:0) + 2 H+ + Glycerol 3-phosphate | cytosol | 3.1.1.5 | NRG857_18985 | -
Lysophospholipase L2 (2-acylglycerophosphotidate, n-C14:1) | H2O + 2-tetradec-7-enoyl-sn-glycerol 3-phosphate => tetradecenoate (n-C14:1) + 2 H+ + Glycerol 3-phosphate | cytosol | 3.1.1.5 | NRG857_18985 | -
Lysophospholipase L2 (2-acylglycerophosphotidate, n-C16:0) | 2-hexadecanoyl-sn-glycerol 3-phosphate + H2O => Hexadecanoate (n-C16:0) + 2 H+ + Glycerol 3-phosphate | cytosol | 3.1.1.5 | NRG857_18985 | -
Lysophospholipase L2 (2-acylglycerophosphotidate, n-C16:1) | 2-hexadec-9-enoyl-sn-glycerol 3-phosphate + H2O => Hexadecenoate (n-C16:1) + 2 H+ + Glycerol 3-phosphate | cytosol | - | NRG857_18985 | -
Lysophospholipase L2 (2-acylglycerophosphotidate, n-C18:0) | H2O + 2-octadecanoyl-sn-glycerol 3-phosphate => octadecanoate (n-C18:0) + 2 H+ + Glycerol 3-phosphate | cytosol | 3.1.1.5 | NRG857_18985 | -
Lysophospholipase L2 (2-acylglycerophosphotidate, n-C18:1) | H2O + 2-octadec-11-enoyl-sn-glycerol 3-phosphate => octadecenoate (n-C18:1) + 2 H+ + Glycerol 3-phosphate | cytosol | - | NRG857_18985 | -
Lysophospholipase L2 (2-acylglycerophosphoethanolamine, n-C12:0) | 2-Acyl-sn-glycero-3-phosphoethanolamine (n-C12:0) + H2O => Dodecanoate (n-C12:0) + sn-Glycero-3-phosphoethanolamine + H+ | cytosol | - | NRG857_18985 | -
Lysophospholipase L2 (2-acylglycerophosphoethanolamine, n-C14:0) | H2O + 2-Acyl-sn-glycero-3-phosphoethanolamine (n-C14:0) => sn-Glycero-3-phosphoethanolamine + H+ + tetradecanoate (n-C14:0) | cytosol | - | NRG857_18985 | -
Lysophospholipase L2 (2-acylglycerophosphoethanolamine, n-C14:1) | H2O + 2-Acyl-sn-glycero-3-phosphoethanolamine (n-C14:1) => tetradecenoate (n-C14:1) + sn-Glycero-3-phosphoethanolamine + H+ | cytosol | - | NRG857_18985 | -
Lysophospholipase L2 (2-acylglycerophosphoethanolamine, n-C16:0) | H2O + 2-Acyl-sn-glycero-3-phosphoethanolamine (n-C16:0) => Hexadecanoate (n-C16:0) + sn-Glycero-3-phosphoethanolamine + H+ | cytosol | 3.1.1.5 | NRG857_18985 | -
Lysophospholipase L2 (2-acylglycerophosphoethanolamine, n-C16:1) | H2O + 2-Acyl-sn-glycero-3-phosphoethanolamine (n-C16:1) => sn-Glycero-3-phosphoethanolamine + Hexadecenoate (n-C16:1) + H+ | cytosol | - | NRG857_18985 | -
Lysophospholipase L2 (2-acylglycerophosphoethanolamine, n-C18:0) | H2O + 2-Acyl-sn-glycero-3-phosphoethanolamine (n-C18:0) => octadecanoate (n-C18:0) + sn-Glycero-3-phosphoethanolamine + H+ | cytosol | 3.1.1.5 | NRG857_18985 | -
Lysophospholipase L2 (2-acylglycerophosphoethanolamine, n-C18:1) | H2O + 2-Acyl-sn-glycero-3-phosphoethanolamine (n-C18:1) => octadecenoate (n-C18:1) + sn-Glycero-3-phosphoethanolamine + H+ | cytosol | - | NRG857_18985 | -
Lysophospholipase L2 (2-acylglycerophosphoglycerol, n-C12:0) | H2O + 2-Acyl-sn-glycero-3-phosphoglycerol (n-C12:0) => Dodecanoate (n-C12:0) + H+ + Glycerophosphoglycerol | cytosol | - | NRG857_18985 | -
Lysophospholipase L2 (2-acylglycerophosphoglycerol, n-C14:0) | H2O + 2-Acyl-sn-glycero-3-phosphoglycerol (n-C14:0) => tetradecanoate (n-C14:0) + H+ + Glycerophosphoglycerol | cytosol | - | NRG857_18985 | -
Lysophospholipase L2 (2-acylglycerophosphoglycerol, n-C14:1) | H2O + 2-Acyl-sn-glycero-3-phosphoglycerol (n-C14:1) => tetradecenoate (n-C14:1) + H+ + Glycerophosphoglycerol | cytosol | - | NRG857_18985 | -
Lysophospholipase L2 (2-acylglycerophosphoglycerol, n-C16:0) | H2O + 2-Acyl-sn-glycero-3-phosphoglycerol (n-C16:0) => Hexadecanoate (n-C16:0) + H+ + Glycerophosphoglycerol | cytosol | - | NRG857_18985 | -
Lysophospholipase L2 (2-acylglycerophosphoglycerol, n-C16:1) | H2O + 2-Acyl-sn-glycero-3-phosphoglycerol (n-C16:1) => Hexadecenoate (n-C16:1) + H+ + Glycerophosphoglycerol | cytosol | - | NRG857_18985 | -
Lysophospholipase L2 (2-acylglycerophosphoglycerol, n-C18:0) | H2O + 2-Acyl-sn-glycero-3-phosphoglycerol (n-C18:0) => octadecanoate (n-C18:0) + H+ + Glycerophosphoglycerol | cytosol | - | NRG857_18985 | -
Lysophospholipase L2 (2-acylglycerophosphoglycerol, n-C18:1) | 2-Acyl-sn-glycero-3-phosphoglycerol (n-C18:1) + H2O => octadecenoate (n-C18:1) + H+ + Glycerophosphoglycerol | cytosol | - | NRG857_18985 | -
phosphatidylglycerol phosphate phosphatase (periplasm, n-C14:0) | H2O + Phosphatidylglycerophosphate (didodecanoyl, n-C12:0) => Phosphate + Phosphatidylglycerol (didodecanoyl, n-C12:0) | periplasm | 3.1.3.27 | NRG857_01965 or NRG857_06570 | -
cardiolipin synthase (periplasmic, n-C12:0) | 2 Phosphatidylglycerol (didodecanoyl, n-C12:0) <=> cardiolipin (tetradodecanoyl, n-C12:0) + Glycerol | periplasm | - | NRG857_03520 or NRG857_06415 | -
cardiolipin hydrolase (periplasm, n-C12:0) | cardiolipin (tetradodecanoyl, n-C12:0) + H2O => 1,2-didodecanoyl-sn-glycerol 3-phosphate + Phosphatidylglycerol (didodecanoyl, n-C12:0) + H+ | periplasm | - | - | -
Phosphatidate phosphatase (periplasmic, n-C12:0) | 1,2-didodecanoyl-sn-glycerol 3-phosphate + H2O => Phosphate + 1,2-Diacyl-sn-glycerol (didodecanoyl, n-C12:0) | periplasm | - | NRG857_06570 | -
Phospholipase A1 (phosphatidate, n-C12:0) (periplasm) | 1,2-didodecanoyl-sn-glycerol 3-phosphate + H2O => 2-dodecanoyl-sn-glycerol 3-phosphate + Dodecanoate (n-C12:0) | periplasm | 3.1.1.32 | NRG857_18965 | -
Phospholipase A2 (phosphatidate, n-C12:0) (periplasm) | 1,2-didodecanoyl-sn-glycerol 3-phosphate + H2O => 1-dodecanoyl-sn-glycerol 3-phosphate + H+ + Dodecanoate (n-C12:0) | periplasm | 3.1.1.4 | NRG857_18965 | -
Lysophospholipase L1 (2-acylglycerophosphotidate, n-C12:0) (periplasm) | 1-dodecanoyl-sn-glycerol 3-phosphate + H2O => Glycerol 3-phosphate + H+ + Dodecanoate (n-C12:0) | periplasm | 3.1.1.5 | NRG857_02365 | -
Phospholipase A1 (phosphatidylglycerol, n-C12:0) (periplasm) | H2O + Phosphatidylglycerol (didodecanoyl, n-C12:0) => 2-Acyl-sn-glycero-3-phosphoglycerol (n-C12:0) + H+ + Dodecanoate (n-C12:0) | periplasm | - | NRG857_18965 | -
Phospholipase A2 (phosphatidylglycerol, n-C12:0) (periplasm) | H2O + Phosphatidylglycerol (didodecanoyl, n-C12:0) => 1-Acyl-sn-glycero-3-phosphoglycerol (n-C12:0) + H+ + Dodecanoate (n-C12:0) | periplasm | - | NRG857_18965 | -
Lysophospholipase L1 (2-acylglycerophosphoglycerol, n-C12:0) (periplasm) | 1-Acyl-sn-glycero-3-phosphoglycerol (n-C12:0) + H2O => Glycerophosphoglycerol + H+ + Dodecanoate (n-C12:0) | periplasm | - | NRG857_02365 | -
Glycerophosphodiester phosphodiesterase (Glycerophosphoglycerol) | Glycerophosphoglycerol + H2O => Glycerol 3-phosphate + Glycerol + H+ | periplasm | 3.1.4.46 | NRG857_11350 | -
cardiolipin synthase (periplasmic, n-C14:0) | 2 Phosphatidylglycerol (ditetradecanoyl, n-C14:0) <=> Glycerol + cardiolipin (tetratetradecanoyl, n-C14:0) | periplasm | - | NRG857_06415 or NRG857_03520 | -
cardiolipin hydrolase (periplasm, n-C14:0) | H2O + cardiolipin (tetratetradecanoyl, n-C14:0) => 1,2-ditetradecanoyl-sn-glycerol 3-phosphate + Phosphatidylglycerol (ditetradecanoyl, n-C14:0) + H+ | periplasm | - | - | -
Phosphatidate phosphatase (periplasmic, n-C14:0) | 1,2-ditetradecanoyl-sn-glycerol 3-phosphate + H2O => Phosphate + 1,2-Diacyl-sn-glycerol (ditetradecanoyl, n-C14:0) | periplasm | - | NRG857_06570 | -
Phospholipase A1 (phosphatidate, n-C14:0) (periplasm) | 1,2-ditetradecanoyl-sn-glycerol 3-phosphate + H2O => 2-tetradecanoyl-sn-glycerol 3-phosphate + tetradecanoate (n-C14:0) | periplasm | 3.1.1.32 | NRG857_18965 | -
Phospholipase A2 (phosphatidate, n-C14:0) (periplasm) | 1,2-ditetradecanoyl-sn-glycerol 3-phosphate + H2O => 1-tetradecanoyl-sn-glycerol 3-phosphate + H+ + tetradecanoate (n-C14:0) | periplasm | 3.1.1.4 | NRG857_18965 | -
Lysophospholipase L1 (2-acylglycerophosphotidate, n-C14:0) (periplasm) | H2O + 1-tetradecanoyl-sn-glycerol 3-phosphate => Glycerol 3-phosphate + H+ + tetradecanoate (n-C14:0) | periplasm | 3.1.1.5 | NRG857_02365 | -
Phospholipase A1 (phosphatidylglycerol, n-C14:0) (periplasm) | Phosphatidylglycerol (ditetradecanoyl, n-C14:0) + H2O => 2-Acyl-sn-glycero-3-phosphoglycerol (n-C14:0) + H+ + tetradecanoate (n-C14:0) | periplasm | - | NRG857_18965 | -
Phospholipase A2 (phosphatidylglycerol, n-C14:0) (periplasm) | Phosphatidylglycerol (ditetradecanoyl, n-C14:0) + H2O => 1-Acyl-sn-glycero-3-phosphoglycerol (n-C14:0) + H+ + tetradecanoate (n-C14:0) | periplasm | - | NRG857_18965 | -
Lysophospholipase L1 (2-acylglycerophosphoglycerol, n-C14:0) (periplasm) | 1-Acyl-sn-glycero-3-phosphoglycerol (n-C14:0) + H2O => Glycerophosphoglycerol + H+ + tetradecanoate (n-C14:0) | periplasm | - | NRG857_02365 | -
cardiolipin synthase (periplasmic, n-C14:1) | 2 Phosphatidylglycerol (ditetradec-7-enoyl, n-C14:1) <=> cardiolipin (tetratetradec-7-enoyl, n-C14:1) + Glycerol | periplasm | - | NRG857_03520 or NRG857_06415 | -
cardiolipin hydrolase (periplasm, n-C14:1) | cardiolipin (tetratetradec-7-enoyl, n-C14:1) + H2O => 1,2-ditetradec-7-enoyl-sn-glycerol 3-phosphate + Phosphatidylglycerol (ditetradec-7-enoyl, n-C14:1) + H+ | periplasm | - | - | -
Phosphatidate phosphatase (periplasmic, n-C14:1) | H2O + 1,2-ditetradec-7-enoyl-sn-glycerol 3-phosphate => Phosphate + 1,2-Diacyl-sn-glycerol (ditetradec-7-enoyl, n-C14:1) | periplasm | - | NRG857_06570 | -
Phospholipase A1 (phosphatidate, n-C14:1) (periplasm) | H2O + 1,2-ditetradec-7-enoyl-sn-glycerol 3-phosphate => 2-tetradec-7-enoyl-sn-glycerol 3-phosphate + tetradecenoate (n-C14:1) | periplasm | 3.1.1.32 | NRG857_18965 | -
Phospholipase A2 (phosphatidate, n-C14:1) (periplasm) | H2O + 1,2-ditetradec-7-enoyl-sn-glycerol 3-phosphate => tetradecenoate (n-C14:1) + 1-tetradec-7-enoyl-sn-glycerol 3-phosphate + H+ | periplasm | 3.1.1.4 | NRG857_18965 | -
Lysophospholipase L1 (2-acylglycerophosphotidate, n-C14:1) (periplasm) | H2O + 1-tetradec-7-enoyl-sn-glycerol 3-phosphate => H+ + Glycerol 3-phosphate + tetradecenoate (n-C14:1) | periplasm | 3.1.1.5 | NRG857_02365 | -
Phospholipase A1 (phosphatidylglycerol, n-C14:1) (periplasm) | Phosphatidylglycerol (ditetradec-7-enoyl, n-C14:1) + H2O => tetradecenoate (n-C14:1) + 2-Acyl-sn-glycero-3-phosphoglycerol (n-C14:1) + H+ | periplasm | - | NRG857_18965 | -
Phospholipase A2 (phosphatidylglycerol, n-C14:1) (periplasm) | H2O + Phosphatidylglycerol (ditetradec-7-enoyl, n-C14:1) => tetradecenoate (n-C14:1) + 1-Acyl-sn-glycero-3-phosphoglycerol (n-C14:1) + H+ | periplasm | - | NRG857_18965 | -
Lysophospholipase L1 (2-acylglycerophosphoglycerol, n-C14:1) (periplasm) | H2O + 1-Acyl-sn-glycero-3-phosphoglycerol (n-C14:1) => Glycerophosphoglycerol + tetradecenoate (n-C14:1) + H+ | periplasm | - | NRG857_02365 | -
cardiolipin synthase (periplasmic, n-C16:0) | 2 Phosphatidylglycerol (dihexadecanoyl, n-C16:0) <=> cardiolipin (tetrahexadecanoyl, n-C16:0) + Glycerol | periplasm | - | NRG857_03520 or NRG857_06415 | -
cardiolipin hydrolase (periplasm, n-C16:0) | cardiolipin (tetrahexadecanoyl, n-C16:0) + H2O => H+ + 1,2-dihexadecanoyl-sn-glycerol 3-phosphate + Phosphatidylglycerol (dihexadecanoyl, n-C16:0) | periplasm | - | - | -
Phosphatidate phosphatase (periplasmic, n-C16:0) | 1,2-dihexadecanoyl-sn-glycerol 3-phosphate + H2O => Phosphate + 1,2-Diacyl-sn-glycerol (dihexadecanoyl, n-C16:0) | periplasm | 3.1.3.4 | NRG857_06570 | -
Phospholipase A1 (phosphatidate, n-C16:0) (periplasm) | 1,2-dihexadecanoyl-sn-glycerol 3-phosphate + H2O => Hexadecanoate (n-C16:0) + 2-hexadecanoyl-sn-glycerol 3-phosphate | periplasm | 3.1.1.32 | NRG857_18965 | -
Phospholipase A2 (phosphatidate, n-C16:0) (periplasm) | 1,2-dihexadecanoyl-sn-glycerol 3-phosphate + H2O => Hexadecanoate (n-C16:0) + H+ + 1-hexadecanoyl-sn-glycerol 3-phosphate | periplasm | 3.1.1.4 | NRG857_18965 | -
Lysophospholipase L1 (2-acylglycerophosphotidate, n-C16:0) (periplasm) | H2O + 1-hexadecanoyl-sn-glycerol 3-phosphate => Glycerol 3-phosphate + Hexadecanoate (n-C16:0) + H+ | periplasm | 3.1.1.5 | NRG857_02365 | -
Phospholipase A1 (phosphatidylglycerol, n-C16:0) (periplasm) | H2O + Phosphatidylglycerol (dihexadecanoyl, n-C16:0) => Hexadecanoate (n-C16:0) + 2-Acyl-sn-glycero-3-phosphoglycerol (n-C16:0) + H+ | periplasm | - | NRG857_18965 | -
Phospholipase A2 (phosphatidylglycerol, n-C16:0) (periplasm) | H2O + Phosphatidylglycerol (dihexadecanoyl, n-C16:0) => Hexadecanoate (n-C16:0) + 1-Acyl-sn-glycero-3-phosphoglycerol (n-C16:0) + H+ | periplasm | - | NRG857_18965 | -
Lysophospholipase L1 (2-acylglycerophosphoglycerol, n-C16:0) (periplasm) | 1-Acyl-sn-glycero-3-phosphoglycerol (n-C16:0) + H2O => Hexadecanoate (n-C16:0) + H+ + Glycerophosphoglycerol | periplasm | - | NRG857_02365 | -
cardiolipin synthase (periplasmic, n-C16:1) | 2 Phosphatidylglycerol (dihexadec-9-enoyl, n-C16:1) <=> Glycerol + cardiolipin (tetrahexadec-9-enoyl, n-C16:1) | periplasm | - | NRG857_06415 or NRG857_03520 | -
cardiolipin hydrolase (periplasm, n-C16:1) | H2O + cardiolipin (tetrahexadec-9-enoyl, n-C16:1) => Phosphatidylglycerol (dihexadec-9-enoyl, n-C16:1) + H+ + 1,2-dihexadec-9-enoyl-sn-glycerol 3-phosphate | periplasm | - | - | -
Phosphatidate phosphatase (periplasmic, n-C16:1) | H2O + 1,2-dihexadec-9-enoyl-sn-glycerol 3-phosphate => Phosphate + 1,2-Diacyl-sn-glycerol (dihexadec-9-enoyl, n-C16:1) | periplasm | - | NRG857_06570 | -
Phospholipase A1 (phosphatidate, n-C16:1) (periplasm) | H2O + 1,2-dihexadec-9-enoyl-sn-glycerol 3-phosphate => Hexadecenoate (n-C16:1) + 2-hexadec-9-enoyl-sn-glycerol 3-phosphate | periplasm | - | NRG857_18965 | -
Phospholipase A2 (phosphatidate, n-C16:1) (periplasm) | H2O + 1,2-dihexadec-9-enoyl-sn-glycerol 3-phosphate => Hexadecenoate (n-C16:1) + 1-hexadec-9-enoyl-sn-glycerol 3-phosphate + H+ | periplasm | - | NRG857_18965 | -
Lysophospholipase L1 (2-acylglycerophosphotidate, n-C16:1) (periplasm) | H2O + 1-hexadec-9-enoyl-sn-glycerol 3-phosphate => Glycerol 3-phosphate + Hexadecenoate (n-C16:1) + H+ | periplasm | - | NRG857_02365 | -
Phospholipase A1 (phosphatidylglycerol, n-C16:1) (periplasm) | Phosphatidylglycerol (dihexadec-9-enoyl, n-C16:1) + H2O => Hexadecenoate (n-C16:1) + 2-Acyl-sn-glycero-3-phosphoglycerol (n-C16:1) + H+ | periplasm | - | NRG857_18965 | -
Phospholipase A2 (phosphatidylglycerol, n-C16:1) (periplasm) | Phosphatidylglycerol (dihexadec-9-enoyl, n-C16:1) + H2O => Hexadecenoate (n-C16:1) + H+ + 1-Acyl-sn-glycero-3-phosphoglycerol (n-C16:1) | periplasm | - | NRG857_18965 | -
Lysophospholipase L1 (2-acylglycerophosphoglycerol, n-C16:1) (periplasm) | H2O + 1-Acyl-sn-glycero-3-phosphoglycerol (n-C16:1) => Hexadecenoate (n-C16:1) + H+ + Glycerophosphoglycerol | periplasm | - | NRG857_02365 | -
cardiolipin synthase (periplasmic, n-C18:0) | 2 Phosphatidylglycerol (dioctadecanoyl, n-C18:0) <=> Glycerol + cardiolipin (tetraoctadecanoyl, n-C18:0) | periplasm | - | NRG857_03520 or NRG857_06415 | -
cardiolipin hydrolase (periplasm, n-C18:0) | H2O + cardiolipin (tetraoctadecanoyl, n-C18:0) => 1,2-dioctadecanoyl-sn-glycerol 3-phosphate + H+ + Phosphatidylglycerol (dioctadecanoyl, n-C18:0) | periplasm | - | - | -
Phosphatidate phosphatase (periplasmic, n-C18:0) | 1,2-dioctadecanoyl-sn-glycerol 3-phosphate + H2O => Phosphate + 1,2-Diacyl-sn-glycerol (dioctadecanoyl, n-C18:0) | periplasm | - | NRG857_06570 | -
Phospholipase A1 (phosphatidate, n-C18:0) (periplasm) | H2O + 1,2-dioctadecanoyl-sn-glycerol 3-phosphate => octadecanoate (n-C18:0) + 2-octadecanoyl-sn-glycerol 3-phosphate | periplasm | 3.1.1.32 | NRG857_18965 | -
Phospholipase A2 (phosphatidate, n-C18:0) (periplasm) | 1,2-dioctadecanoyl-sn-glycerol 3-phosphate + H2O => octadecanoate (n-C18:0) + 1-octadecanoyl-sn-glycerol 3-phosphate + H+ | periplasm | 3.1.1.4 | NRG857_18965 | -
Lysophospholipase L1 (2-acylglycerophosphotidate, n-C18:0) (periplasm) | 1-octadecanoyl-sn-glycerol 3-phosphate + H2O => Glycerol 3-phosphate + octadecanoate (n-C18:0) + H+ | periplasm | 3.1.1.5 | NRG857_02365 | -
Phospholipase A1 (phosphatidylglycerol, n-C18:0) (periplasm) | H2O + Phosphatidylglycerol (dioctadecanoyl, n-C18:0) => octadecanoate (n-C18:0) + 2-Acyl-sn-glycero-3-phosphoglycerol (n-C18:0) + H+ | periplasm | - | NRG857_18965 | -
Phospholipase A2 (phosphatidylglycerol, n-C18:0) (periplasm) | H2O + Phosphatidylglycerol (dioctadecanoyl, n-C18:0) => octadecanoate (n-C18:0) + 1-Acyl-sn-glycero-3-phosphoglycerol (n-C18:0) + H+ | periplasm | - | NRG857_18965 | -
Lysophospholipase L1 (2-acylglycerophosphoglycerol, n-C18:0) (periplasm) | H2O + 1-Acyl-sn-glycero-3-phosphoglycerol (n-C18:0) => octadecanoate (n-C18:0) + H+ + Glycerophosphoglycerol | periplasm | - | NRG857_02365 | -
cardiolipin synthase (periplasmic, n-C18:1) | 2 Phosphatidylglycerol (dioctadec-11-enoyl, n-C18:1) <=> cardiolipin (tetraoctadec-11-enoyl, n-C18:1) + Glycerol | periplasm | - | NRG857_03520 or NRG857_06415 | -
cardiolipin hydrolase (periplasm, n-C18:1) | cardiolipin (tetraoctadec-11-enoyl, n-C18:1) + H2O => 1,2-dioctadec-11-enoyl-sn-glycerol 3-phosphate + H+ + Phosphatidylglycerol (dioctadec-11-enoyl, n-C18:1) | periplasm | - | - | -
Phosphatidate phosphatase (periplasmic, n-C18:1) | H2O + 1,2-dioctadec-11-enoyl-sn-glycerol 3-phosphate => Phosphate + 1,2-Diacyl-sn-glycerol (dioctadec-11-enoyl, n-C18:1) | periplasm | - | NRG857_06570 | -
Phospholipase A1 (phosphatidate, n-C18:1) (periplasm) | H2O + 1,2-dioctadec-11-enoyl-sn-glycerol 3-phosphate => octadecenoate (n-C18:1) + 2-octadec-11-enoyl-sn-glycerol 3-phosphate | periplasm | - | NRG857_18965 | -
Phospholipase A2 (phosphatidate, n-C18:1) (periplasm) | H2O + 1,2-dioctadec-11-enoyl-sn-glycerol 3-phosphate => octadecenoate (n-C18:1) + 1-octadec-11-enoyl-sn-glycerol 3-phosphate + H+ | periplasm | - | NRG857_18965 | -
Lysophospholipase L1 (2-acylglycerophosphotidate, n-C18:1) (periplasm) | H2O + 1-octadec-11-enoyl-sn-glycerol 3-phosphate => octadecenoate (n-C18:1) + Glycerol 3-phosphate + H+ | periplasm | - | NRG857_02365 | -
Phospholipase A1 (phosphatidylglycerol, n-C18:1) (periplasm) | H2O + Phosphatidylglycerol (dioctadec-11-enoyl, n-C18:1) => octadecenoate (n-C18:1) + 2-Acyl-sn-glycero-3-phosphoglycerol (n-C18:1) + H+ | periplasm | - | NRG857_18965 | -
Phospholipase A2 (phosphatidylglycerol, n-C18:1) (periplasm) | H2O + Phosphatidylglycerol (dioctadec-11-enoyl, n-C18:1) => octadecenoate (n-C18:1) + 1-Acyl-sn-glycero-3-phosphoglycerol (n-C18:1) + H+ | periplasm | - | NRG857_18965 | -
Lysophospholipase L1 (2-acylglycerophosphoglycerol, n-C18:1) (periplasm) | H2O + 1-Acyl-sn-glycero-3-phosphoglycerol (n-C18:1) => octadecenoate (n-C18:1) + Glycerophosphoglycerol + H+ | periplasm | - | NRG857_02365 | -
phosphatidylglycerol phosphate phosphatase (periplasm, n-C14:0) | Phosphatidylglycerophosphate (ditetradecanoyl, n-C14:0) + H2O => Phosphate + Phosphatidylglycerol (ditetradecanoyl, n-C14:0) | periplasm | - | NRG857_01965 or NRG857_06570 | -
phosphatidylglycerol phosphate phosphatase (periplasm, n-C14:1) | H2O + Phosphatidylglycerophosphate (ditetradec-7-enoyl, n-C14:1) => Phosphate + Phosphatidylglycerol (ditetradec-7-enoyl, n-C14:1) | periplasm | - | NRG857_01965 or NRG857_06570 | -
phosphatidylglycerol phosphate phosphatase (periplasm, n-C16:0) | Phosphatidylglycerophosphate (dihexadecanoyl, n-C16:0) + H2O => Phosphate + Phosphatidylglycerol (dihexadecanoyl, n-C16:0) | periplasm | 3.1.3.27 | NRG857_01965 or NRG857_06570 | -
phosphatidylglycerol phosphate phosphatase (periplasm, n-C16:1) | Phosphatidylglycerophosphate (dihexadec-9-enoyl, n-C16:1) + H2O => Phosphate + Phosphatidylglycerol (dihexadec-9-enoyl, n-C16:1) | periplasm | 3.1.3.27 | NRG857_01965 or NRG857_06570 | -
phosphatidylglycerol phosphate phosphatase (periplasm, n-C18:0) | H2O + Phosphatidylglycerophosphate (dioctadecanoyl, n-C18:0) => Phosphate + Phosphatidylglycerol (dioctadecanoyl, n-C18:0) | periplasm | 3.1.3.27 | NRG857_01965 or NRG857_06570 | -
phosphatidylglycerol phosphate phosphatase (periplasm, n-C18:1) | Phosphatidylglycerophosphate (dioctadec-11-enoyl, n-C18:1) + H2O => Phosphate + Phosphatidylglycerol (dioctadec-11-enoyl, n-C18:1) | periplasm | 3.1.3.27 | NRG857_01965 or NRG857_06570 | -
Phospholipase A1 (phosphatidylethanolamine, n-C12:0) (periplasm) | H2O + phosphatidylethanolamine (didodecanoyl, n-C12:0) => 2-Acyl-sn-glycero-3-phosphoethanolamine (n-C12:0) + H+ + Dodecanoate (n-C12:0) | periplasm | - | NRG857_18965 | -
Phospholipase A1 (phosphatidylethanolamine, n-C14:0) (periplasm) | phosphatidylethanolamine (ditetradecanoyl, n-C14:0) + H2O => H+ + 2-Acyl-sn-glycero-3-phosphoethanolamine (n-C14:0) + tetradecanoate (n-C14:0) | periplasm | - | NRG857_18965 | -
Phospholipase A1 (phosphatidylethanolamine, n-C14:1) (periplasm) | H2O + phosphatidylethanolamine (ditetradec-7-enoyl, n-C14:1) => 2-Acyl-sn-glycero-3-phosphoethanolamine (n-C14:1) + tetradecenoate (n-C14:1) + H+ | periplasm | - | NRG857_18965 | -
Phospholipase A1 (phosphatidylethanolamine, n-C16:0) (periplasm) | H2O + phosphatidylethanolamine (dihexadecanoyl, n-C16:0) => H+ + Hexadecanoate (n-C16:0) + 2-Acyl-sn-glycero-3-phosphoethanolamine (n-C16:0) | periplasm | 3.1.1.32 | NRG857_18965 | -
Phospholipase A1 (phosphatidylethanolamine, n-C16:1) (periplasm) | H2O + phosphatidylethanolamine (dihexadec-9enoyl, n-C16:1) => 2-Acyl-sn-glycero-3-phosphoethanolamine (n-C16:1) + Hexadecenoate (n-C16:1) + H+ | periplasm | - | NRG857_18965 | -
Phospholipase A1 (phosphatidylethanolamine, n-C18:0) (periplasm) | H2O + phosphatidylethanolamine (dioctadecanoyl, n-C18:0) => 2-Acyl-sn-glycero-3-phosphoethanolamine (n-C18:0) + octadecanoate (n-C18:0) + H+ | periplasm | 3.1.1.32 | NRG857_18965 | -
Phospholipase A1 (phosphatidylethanolamine, n-C18:1) (periplasm) | H2O + phosphatidylethanolamine (dioctadec-11-enoyl, n-C18:1) => octadecenoate (n-C18:1) + 2-Acyl-sn-glycero-3-phosphoethanolamine (n-C18:1) + H+ | periplasm | - | NRG857_18965 | -
Phospholipase A2 (phosphatidylethanolamine, n-C12:0) (periplasm) | H2O + phosphatidylethanolamine (didodecanoyl, n-C12:0) => 1-Acyl-sn-glycero-3-phosphoethanolamine (n-C12:0) + H+ + Dodecanoate (n-C12:0) | periplasm | - | NRG857_18965 | -
Lysophospholipase L1 (2-acylglycerophosphoethanolamine, n-C12:0) (periplasm) | H2O + 1-Acyl-sn-glycero-3-phosphoethanolamine (n-C12:0) => sn-Glycero-3-phosphoethanolamine + H+ + Dodecanoate (n-C12:0) | periplasm | - | NRG857_02365 | -
Glycerophosphodiester phosphodiesterase (Glycerophosphoethanolamine) | sn-Glycero-3-phosphoethanolamine + H2O => Glycerol 3-phosphate + Ethanolamine + H+ | periplasm | 3.1.4.2, 3.1.4.46 | NRG857_11350 | -
Phospholipase A2 (phosphatidylethanolamine, n-C14:0) (periplasm) | phosphatidylethanolamine (ditetradecanoyl, n-C14:0) + H2O => 1-Acyl-sn-glycero-3-phosphoethanolamine (n-C14:0) + H+ + tetradecanoate (n-C14:0) | periplasm | - | NRG857_18965 | -
Lysophospholipase L1 (2-acylglycerophosphoethanolamine, n-C14:0) (periplasm) | H2O + 1-Acyl-sn-glycero-3-phosphoethanolamine (n-C14:0) => sn-Glycero-3-phosphoethanolamine + H+ + tetradecanoate (n-C14:0) | periplasm | - | NRG857_02365 | -
Phospholipase A2 (phosphatidylethanolamine, n-C14:1) (periplasm) | H2O + phosphatidylethanolamine (ditetradec-7-enoyl, n-C14:1) => tetradecenoate (n-C14:1) + 1-Acyl-sn-glycero-3-phosphoethanolamine (n-C14:1) + H+ | periplasm | - | NRG857_18965 | -
Lysophospholipase L1 (2-acylglycerophosphoethanolamine, n-C14:1) (periplasm) | 1-Acyl-sn-glycero-3-phosphoethanolamine (n-C14:1) + H2O => tetradecenoate (n-C14:1) + sn-Glycero-3-phosphoethanolamine + H+ | periplasm | - | NRG857_02365 | -
Phospholipase A2 (phosphatidylethanolamine, n-C16:0) (periplasm) | H2O + phosphatidylethanolamine (dihexadecanoyl, n-C16:0) => H+ + 1-Acyl-sn-glycero-3-phosphoethanolamine (n-C16:0) + Hexadecanoate (n-C16:0) | periplasm | - | NRG857_18965 | -
Lysophospholipase L1 (2-acylglycerophosphoethanolamine, n-C16:0) (periplasm) | 1-Acyl-sn-glycero-3-phosphoethanolamine (n-C16:0) + H2O => sn-Glycero-3-phosphoethanolamine + Hexadecanoate (n-C16:0) + H+ | periplasm | - | NRG857_02365 | -
Phospholipase A2 (phosphatidylethanolamine, n-C16:1) (periplasm) | H2O + phosphatidylethanolamine (dihexadec-9enoyl, n-C16:1) => 1-Acyl-sn-glycero-3-phosphoethanolamine (n-C16:1) + Hexadecenoate (n-C16:1) + H+ | periplasm | - | NRG857_18965 | -
Lysophospholipase L1 (2-acylglycerophosphoethanolamine, n-C16:1) (periplasm) | H2O + 1-Acyl-sn-glycero-3-phosphoethanolamine (n-C16:1) => sn-Glycero-3-phosphoethanolamine + Hexadecenoate (n-C16:1) + H+ | periplasm | - | NRG857_02365 | -
Phospholipase A2 (phosphatidylethanolamine, n-C18:0) (periplasm) | H2O + phosphatidylethanolamine (dioctadecanoyl, n-C18:0) => H+ + octadecanoate (n-C18:0) + 1-Acyl-sn-glycero-3-phosphoethanolamine (n-C18:0) | periplasm | - | NRG857_18965 | -
Lysophospholipase L1 (2-acylglycerophosphoethanolamine, n-C18:0) (periplasm) | H2O + 1-Acyl-sn-glycero-3-phosphoethanolamine (n-C18:0) => octadecanoate (n-C18:0) + sn-Glycero-3-phosphoethanolamine + H+ | periplasm | - | NRG857_02365 | -
Phospholipase A2 (phosphatidylethanolamine, n-C18:1) (periplasm) | phosphatidylethanolamine (dioctadec-11-enoyl, n-C18:1) + H2O => octadecenoate (n-C18:1) + 1-Acyl-sn-glycero-3-phosphoethanolamine (n-C18:1) + H+ | periplasm | - | NRG857_18965 | -
Lysophospholipase L1 (2-acylglycerophosphoethanolamine, n-C18:1) (periplasm) | H2O + 1-Acyl-sn-glycero-3-phosphoethanolamine (n-C18:1) => octadecenoate (n-C18:1) + sn-Glycero-3-phosphoethanolamine + H+ | periplasm | - | NRG857_02365 | -

Subsystem: Glycerophospholipid Metabolism